Metabolic pathways - Methyloradius palustris (part 1 of 6)
KEGG pathway mpau01100
Organism: Methyloradius palustris (Prokaryotes > Bacteria > Betaproteobacteria > Methyloradius)
The steps and any description are KEGG's general ones. This genome's genes are matched to them by orthology.
Only part of this genome's gene assignments is listed here.
Class: Pathway map

[Fatty acid biosynthesis, elongation (module M00083, complete in this genome)]
Step 1: Acetyl-[acyl-carrier protein] + Malonyl-[acyl-carrier protein] <=> Acetoacetyl-[acp]. Acetyl-[acyl-carrier protein] + Malonyl-[acyl-carrier protein] <=> Acetoacetyl-[acp] + CO2 + Acyl-carrier protein (R04355, EC 2.3.1.179, 2.3.1.41). Catalysed by 3-oxoacyl-[acyl-carrier-protein] synthase I: fabF_2 (ZMTM_13820), ZMTM_16480; 3-oxoacyl-[acyl-carrier-protein] synthase II: fabF_1 (ZMTM_13210).
Step 2: Acetoacetyl-[acp] <=> (3R)-3-Hydroxybutanoyl-[acyl-carrier protein]. (3R)-3-Hydroxybutanoyl-[acyl-carrier protein] + NADP+ <=> Acetoacetyl-[acp] + NADPH + H+ (R04533, EC 1.1.1.100). Catalysed by 3-oxoacyl-[acyl-carrier protein] reductase: ZMTM_04760, fabG_1 (ZMTM_13190), fabG_2 (ZMTM_13790).
Step 3: (3R)-3-Hydroxybutanoyl-[acyl-carrier protein] <=> But-2-enoyl-[acyl-carrier protein]. (3R)-3-Hydroxybutanoyl-[acyl-carrier protein] <=> But-2-enoyl-[acyl-carrier protein] + H2O (R04428, EC 4.2.1.59). Catalysed by 3-hydroxyacyl-[acyl-carrier protein] dehydratase / trans-2-decenoyl-[acyl-carrier protein] isomerase: fabA (ZMTM_16490); 3-hydroxyacyl-[acyl-carrier-protein] dehydratase: fabZ (ZMTM_13050).
Step 4: But-2-enoyl-[acyl-carrier protein] <=> Butyryl-[acp]. Butyryl-[acp] + NAD+ <=> But-2-enoyl-[acyl-carrier protein] + NADH + H+ (R04429, EC 1.3.1.9). Catalysed by enoyl-[acyl-carrier protein] reductase I: fabI (ZMTM_12150). Alternatively: Butyryl-[acp] + NADP+ <=> But-2-enoyl-[acyl-carrier protein] + NADPH + H+ (R04430, EC 1.3.1.10). Catalysed by enoyl-[acyl-carrier protein] reductase I: fabI.
Step 5: Butyryl-[acp] + Malonyl-[acyl-carrier protein] <=> 3-Oxohexanoyl-[acp]. Butyryl-[acp] + Malonyl-[acyl-carrier protein] <=> 3-Oxohexanoyl-[acp] + CO2 + Acyl-carrier protein (R04952, EC 2.3.1.179, 2.3.1.41). Catalysed by 3-oxoacyl-[acyl-carrier-protein] synthase I: fabF_2, ZMTM_16480; 3-oxoacyl-[acyl-carrier-protein] synthase II: fabF_1.
Step 6: 3-Oxohexanoyl-[acp] <=> (3R)-3-Hydroxyhexanoyl-[acyl-carrier protein]. (3R)-3-Hydroxyhexanoyl-[acyl-carrier protein] + NADP+ <=> 3-Oxohexanoyl-[acp] + NADPH + H+ (R04953, EC 1.1.1.100). Catalysed by 3-oxoacyl-[acyl-carrier protein] reductase: ZMTM_04760, fabG_1, fabG_2.
Step 7: (3R)-3-Hydroxyhexanoyl-[acyl-carrier protein] <=> trans-Hex-2-enoyl-[acp]. (3R)-3-Hydroxyhexanoyl-[acyl-carrier protein] <=> trans-Hex-2-enoyl-[acp] + H2O (R04954, EC 4.2.1.59). Catalysed by 3-hydroxyacyl-[acyl-carrier protein] dehydratase / trans-2-decenoyl-[acyl-carrier protein] isomerase: fabA; 3-hydroxyacyl-[acyl-carrier-protein] dehydratase: fabZ.
Step 8: trans-Hex-2-enoyl-[acp] <=> Hexanoyl-[acp]. Hexanoyl-[acp] + NAD+ <=> trans-Hex-2-enoyl-[acp] + NADH + H+ (R04955, EC 1.3.1.9). Catalysed by enoyl-[acyl-carrier protein] reductase I: fabI. Alternatively: Hexanoyl-[acp] + NADP+ <=> trans-Hex-2-enoyl-[acp] + NADPH + H+ (R04956, EC 1.3.1.10). Catalysed by enoyl-[acyl-carrier protein] reductase I: fabI.
Step 9: Hexanoyl-[acp] + Malonyl-[acyl-carrier protein] <=> 3-Oxooctanoyl-[acp]. Hexanoyl-[acp] + Malonyl-[acyl-carrier protein] <=> 3-Oxooctanoyl-[acp] + CO2 + Acyl-carrier protein (R04957, EC 2.3.1.179, 2.3.1.41). Catalysed by 3-oxoacyl-[acyl-carrier-protein] synthase I: fabF_2, ZMTM_16480; 3-oxoacyl-[acyl-carrier-protein] synthase II: fabF_1.
Step 10: 3-Oxooctanoyl-[acp] <=> (3R)-3-Hydroxyoctanoyl-[acyl-carrier protein]. (3R)-3-Hydroxyoctanoyl-[acyl-carrier protein] + NADP+ <=> 3-Oxooctanoyl-[acp] + NADPH + H+ (R04536, EC 1.1.1.100). Catalysed by 3-oxoacyl-[acyl-carrier protein] reductase: ZMTM_04760, fabG_1, fabG_2.
Step 11: (3R)-3-Hydroxyoctanoyl-[acyl-carrier protein] <=> trans-Oct-2-enoyl-[acp]. (3R)-3-Hydroxyoctanoyl-[acyl-carrier protein] <=> trans-Oct-2-enoyl-[acp] + H2O (R04537, EC 4.2.1.59). Catalysed by 3-hydroxyacyl-[acyl-carrier protein] dehydratase / trans-2-decenoyl-[acyl-carrier protein] isomerase: fabA; 3-hydroxyacyl-[acyl-carrier-protein] dehydratase: fabZ.
Step 12: trans-Oct-2-enoyl-[acp] <=> Octanoyl-[acp]. Octanoyl-[acp] + NAD+ <=> trans-Oct-2-enoyl-[acp] + NADH + H+ (R04958, EC 1.3.1.9). Catalysed by enoyl-[acyl-carrier protein] reductase I: fabI. Alternatively: Octanoyl-[acp] + NADP+ <=> trans-Oct-2-enoyl-[acp] + NADPH + H+ (R04959, EC 1.3.1.10). Catalysed by enoyl-[acyl-carrier protein] reductase I: fabI.
Step 13: Octanoyl-[acp] + Malonyl-[acyl-carrier protein] <=> 3-Oxodecanoyl-[acp]. Octanoyl-[acp] + Malonyl-[acyl-carrier protein] <=> 3-Oxodecanoyl-[acp] + CO2 + Acyl-carrier protein (R04960, EC 2.3.1.179, 2.3.1.41). Catalysed by 3-oxoacyl-[acyl-carrier-protein] synthase I: fabF_2, ZMTM_16480; 3-oxoacyl-[acyl-carrier-protein] synthase II: fabF_1.
Step 14: 3-Oxodecanoyl-[acp] <=> (3R)-3-Hydroxydecanoyl-[acyl-carrier protein]. (3R)-3-Hydroxydecanoyl-[acyl-carrier protein] + NADP+ <=> 3-Oxodecanoyl-[acp] + NADPH (R04534, EC 1.1.1.100). Catalysed by 3-oxoacyl-[acyl-carrier protein] reductase: ZMTM_04760, fabG_1, fabG_2.
Step 15: (3R)-3-Hydroxydecanoyl-[acyl-carrier protein] <=> trans-Dec-2-enoyl-[acp]. (3R)-3-Hydroxydecanoyl-[acyl-carrier protein] <=> trans-Dec-2-enoyl-[acp] + H2O (R04535, EC 4.2.1.59). Catalysed by 3-hydroxyacyl-[acyl-carrier protein] dehydratase / trans-2-decenoyl-[acyl-carrier protein] isomerase: fabA; 3-hydroxyacyl-[acyl-carrier-protein] dehydratase: fabZ.
Step 16: trans-Dec-2-enoyl-[acp] <=> Decanoyl-[acp]. Decanoyl-[acp] + NAD+ <=> trans-Dec-2-enoyl-[acp] + NADH + H+ (R04961, EC 1.3.1.9). Catalysed by enoyl-[acyl-carrier protein] reductase I: fabI. Alternatively: Decanoyl-[acp] + NADP+ <=> trans-Dec-2-enoyl-[acp] + NADPH + H+ (R04962, EC 1.3.1.10). Catalysed by enoyl-[acyl-carrier protein] reductase I: fabI.
Step 17: Decanoyl-[acp] + Malonyl-[acyl-carrier protein] <=> 3-Oxododecanoyl-[acp]. Decanoyl-[acp] + Malonyl-[acyl-carrier protein] <=> 3-Oxododecanoyl-[acp] + CO2 + Acyl-carrier protein (R04963, EC 2.3.1.179, 2.3.1.41). Catalysed by 3-oxoacyl-[acyl-carrier-protein] synthase I: fabF_2, ZMTM_16480; 3-oxoacyl-[acyl-carrier-protein] synthase II: fabF_1.
Step 18: 3-Oxododecanoyl-[acp] <=> (3R)-3-Hydroxydodecanoyl-[acyl-carrier protein]. (3R)-3-Hydroxydodecanoyl-[acyl-carrier protein] + NADP+ <=> 3-Oxododecanoyl-[acp] + NADPH + H+ (R04964, EC 1.1.1.100). Catalysed by 3-oxoacyl-[acyl-carrier protein] reductase: ZMTM_04760, fabG_1, fabG_2.
Step 19: (3R)-3-Hydroxydodecanoyl-[acyl-carrier protein] <=> trans-Dodec-2-enoyl-[acp]. (3R)-3-Hydroxydodecanoyl-[acyl-carrier protein] <=> trans-Dodec-2-enoyl-[acp] + H2O (R04965, EC 4.2.1.59). Catalysed by 3-hydroxyacyl-[acyl-carrier protein] dehydratase / trans-2-decenoyl-[acyl-carrier protein] isomerase: fabA; 3-hydroxyacyl-[acyl-carrier-protein] dehydratase: fabZ.
Step 20: trans-Dodec-2-enoyl-[acp] <=> Dodecanoyl-[acyl-carrier protein]. Dodecanoyl-[acyl-carrier protein] + NAD+ <=> trans-Dodec-2-enoyl-[acp] + NADH + H+ (R04724, EC 1.3.1.9). Catalysed by enoyl-[acyl-carrier protein] reductase I: fabI. Alternatively: Dodecanoyl-[acyl-carrier protein] + NADP+ <=> trans-Dodec-2-enoyl-[acp] + NADPH + H+ (R04725, EC 1.3.1.10). Catalysed by enoyl-[acyl-carrier protein] reductase I: fabI.
Step 21: Dodecanoyl-[acyl-carrier protein] + Malonyl-[acyl-carrier protein] <=> 3-Oxotetradecanoyl-[acp]. Dodecanoyl-[acyl-carrier protein] + Malonyl-[acyl-carrier protein] <=> 3-Oxotetradecanoyl-[acp] + CO2 + Acyl-carrier protein (R04726, EC 2.3.1.179, 2.3.1.41). Catalysed by 3-oxoacyl-[acyl-carrier-protein] synthase I: fabF_2, ZMTM_16480; 3-oxoacyl-[acyl-carrier-protein] synthase II: fabF_1.
Step 22: 3-Oxotetradecanoyl-[acp] <=> (3R)-3-Hydroxytetradecanoyl-[acyl-carrier protein]. (3R)-3-Hydroxytetradecanoyl-[acyl-carrier protein] + NADP+ <=> 3-Oxotetradecanoyl-[acp] + NADPH + H+ (R04566, EC 1.1.1.100). Catalysed by 3-oxoacyl-[acyl-carrier protein] reductase: ZMTM_04760, fabG_1, fabG_2.
Step 23: (3R)-3-Hydroxytetradecanoyl-[acyl-carrier protein] <=> trans-Tetradec-2-enoyl-[acp]. (3R)-3-Hydroxytetradecanoyl-[acyl-carrier protein] <=> trans-Tetradec-2-enoyl-[acp] + H2O (R04568, EC 4.2.1.59). Catalysed by 3-hydroxyacyl-[acyl-carrier protein] dehydratase / trans-2-decenoyl-[acyl-carrier protein] isomerase: fabA; 3-hydroxyacyl-[acyl-carrier-protein] dehydratase: fabZ.
Step 24: trans-Tetradec-2-enoyl-[acp] <=> Tetradecanoyl-[acp]. Tetradecanoyl-[acp] + NAD+ <=> trans-Tetradec-2-enoyl-[acp] + NADH + H+ (R04966, EC 1.3.1.9). Catalysed by enoyl-[acyl-carrier protein] reductase I: fabI. Alternatively: Tetradecanoyl-[acp] + NADP+ <=> trans-Tetradec-2-enoyl-[acp] + NADPH + H+ (R04967, EC 1.3.1.10). Catalysed by enoyl-[acyl-carrier protein] reductase I: fabI.
Step 25: Tetradecanoyl-[acp] + Malonyl-[acyl-carrier protein] <=> 3-Oxohexadecanoyl-[acp]. Tetradecanoyl-[acp] + Malonyl-[acyl-carrier protein] <=> 3-Oxohexadecanoyl-[acp] + CO2 + Acyl-carrier protein (R04968, EC 2.3.1.179, 2.3.1.41). Catalysed by 3-oxoacyl-[acyl-carrier-protein] synthase I: fabF_2, ZMTM_16480; 3-oxoacyl-[acyl-carrier-protein] synthase II: fabF_1.
Step 26: 3-Oxohexadecanoyl-[acp] <=> (3R)-3-Hydroxypalmitoyl-[acyl-carrier protein]. (3R)-3-Hydroxypalmitoyl-[acyl-carrier protein] + NADP+ <=> 3-Oxohexadecanoyl-[acp] + NADPH + H+ (R04543, EC 1.1.1.100). Catalysed by 3-oxoacyl-[acyl-carrier protein] reductase: ZMTM_04760, fabG_1, fabG_2.
Step 27: (3R)-3-Hydroxypalmitoyl-[acyl-carrier protein] <=> trans-Hexadec-2-enoyl-[acp]. (3R)-3-Hydroxypalmitoyl-[acyl-carrier protein] <=> trans-Hexadec-2-enoyl-[acp] + H2O (R04544, EC 4.2.1.59). Catalysed by 3-hydroxyacyl-[acyl-carrier protein] dehydratase / trans-2-decenoyl-[acyl-carrier protein] isomerase: fabA; 3-hydroxyacyl-[acyl-carrier-protein] dehydratase: fabZ.
Step 28: trans-Hexadec-2-enoyl-[acp] <=> Hexadecanoyl-[acp]. Hexadecanoyl-[acp] + NAD+ <=> trans-Hexadec-2-enoyl-[acp] + NADH + H+ (R04969, EC 1.3.1.9). Catalysed by enoyl-[acyl-carrier protein] reductase I: fabI. Alternatively: Hexadecanoyl-[acp] + NADP+ <=> trans-Hexadec-2-enoyl-[acp] + NADPH + H+ (R04970, EC 1.3.1.10). Catalysed by enoyl-[acyl-carrier protein] reductase I: fabI.

[Tetrahydrofolate biosynthesis, GTP => THF (module M00126, complete in this genome)]
Step 1: GTP <=> Formamidopyrimidine nucleoside triphosphate. GTP + H2O <=> Formamidopyrimidine nucleoside triphosphate (R00428, EC 3.5.4.16). Catalysed by GTP cyclohydrolase IB: folE2 (ZMTM_20280).
Step 2: Formamidopyrimidine nucleoside triphosphate <=> 2,5-Diaminopyrimidine nucleoside triphosphate. Formamidopyrimidine nucleoside triphosphate + H2O <=> 2,5-Diaminopyrimidine nucleoside triphosphate + Formate (R05046, EC 3.5.4.16). Catalysed by GTP cyclohydrolase IB: folE2.
Step 3: 2,5-Diaminopyrimidine nucleoside triphosphate <=> 2,5-Diamino-6-(5'-triphosphoryl-3',4'-trihydroxy-2'-oxopentyl)-amino-4-oxopyrimidine (R05048, EC 3.5.4.16). Catalysed by GTP cyclohydrolase IB: folE2.
Step 4: 2,5-Diamino-6-(5'-triphosphoryl-3',4'-trihydroxy-2'-oxopentyl)-amino-4-oxopyrimidine <=> 7,8-Dihydroneopterin 3'-triphosphate. 7,8-Dihydroneopterin 3'-triphosphate + H2O <=> 2,5-Diamino-6-(5'-triphosphoryl-3',4'-trihydroxy-2'-oxopentyl)-amino-4-oxopyrimidine (R04639, EC 3.5.4.16). Catalysed by GTP cyclohydrolase IB: folE2.
Step 5: 7,8-Dihydroneopterin 3'-triphosphate <=> Dihydroneopterin phosphate. 7,8-Dihydroneopterin 3'-triphosphate + H2O <=> Dihydroneopterin phosphate + Diphosphate (R04638, EC 3.6.1.67). Catalysed by dihydroneopterin triphosphate diphosphatase: ntpA (ZMTM_22660).
Step 6: Dihydroneopterin phosphate <=> 7,8-Dihydroneopterin. Reaction R04621.
Step 7: 7,8-Dihydroneopterin <=> 6-(Hydroxymethyl)-7,8-dihydropterin. 7,8-Dihydroneopterin <=> Glycolaldehyde + 6-(Hydroxymethyl)-7,8-dihydropterin (R03504, EC 4.1.2.25). Catalysed by 7,8-dihydroneopterin aldolase/epimerase/oxygenase: ZMTM_22310.
Step 8: 6-(Hydroxymethyl)-7,8-dihydropterin <=> 6-Hydroxymethyl-7,8-dihydropterin diphosphate. ATP + 6-(Hydroxymethyl)-7,8-dihydropterin <=> AMP + 6-Hydroxymethyl-7,8-dihydropterin diphosphate (R03503, EC 2.7.6.3). Catalysed by 2-amino-4-hydroxy-6-hydroxymethyldihydropteridine diphosphokinase: folK (ZMTM_06360).
Step 9: From the product of step 7: 6-(Hydroxymethyl)-7,8-dihydropterin <=> Dihydropteroate. 6-(Hydroxymethyl)-7,8-dihydropterin + 4-Aminobenzoate <=> Dihydropteroate + H2O (R03066, EC 2.5.1.15). Catalysed by dihydropteroate synthase: ZMTM_17910.
Step 10: From the product of step 8: 6-Hydroxymethyl-7,8-dihydropterin diphosphate <=> Dihydropteroate. 6-Hydroxymethyl-7,8-dihydropterin diphosphate + 4-Aminobenzoate <=> Diphosphate + Dihydropteroate (R03067, EC 2.5.1.15). Catalysed by dihydropteroate synthase: ZMTM_17910.
Step 11: Dihydropteroate <=> Dihydrofolate. ATP + Dihydropteroate + L-Glutamate <=> ADP + Orthophosphate + Dihydrofolate (R02237, EC 6.3.2.12, 6.3.2.17). Catalysed by dihydrofolate synthase / folylpolyglutamate synthase: folC (ZMTM_11450).
Step 12: Dihydrofolate <=> Tetrahydrofolate. Tetrahydrofolate + NAD+ <=> Dihydrofolate + NADH + H+ (R00936, EC 1.5.1.3). Catalysed by dihydrofolate reductase: folA (ZMTM_16150). Alternatively: Tetrahydrofolate + NADP+ <=> Dihydrofolate + NADPH + H+ (R00939, EC 1.5.1.3). Catalysed by dihydrofolate reductase: folA.

[Pentose phosphate pathway (Pentose phosphate cycle) (module M00004, complete in this genome)]
Step 1: beta-D-Glucose 6-phosphate <=> D-Glucono-1,5-lactone 6-phosphate. beta-D-Glucose 6-phosphate + NADP+ <=> D-Glucono-1,5-lactone 6-phosphate + NADPH + H+ (R02736, EC 1.1.1.363, 1.1.1.49). Catalysed by glucose-6-phosphate 1-dehydrogenase: zwf (ZMTM_16110). Alternatively: beta-D-Glucose 6-phosphate + NAD+ <=> D-Glucono-1,5-lactone 6-phosphate + NADH + H+ (R10907, EC 1.1.1.363). Catalysed by glucose-6-phosphate 1-dehydrogenase: zwf.
Step 2: D-Glucono-1,5-lactone 6-phosphate <=> 6-Phospho-D-gluconate. D-Glucono-1,5-lactone 6-phosphate + H2O <=> 6-Phospho-D-gluconate (R02035, EC 3.1.1.31). Catalysed by 6-phosphogluconolactonase: nagB (ZMTM_16090).
Step 3: 6-Phospho-D-gluconate <=> D-Ribulose 5-phosphate. 6-Phospho-D-gluconate + NADP+ <=> D-Ribulose 5-phosphate + CO2 + NADPH + H+ (R01528, EC 1.1.1.44). Catalysed by 6-phosphogluconate dehydrogenase: gndA (ZMTM_07040), ZMTM_16100. Alternatively: 6-Phospho-D-gluconate + NAD+ <=> D-Ribulose 5-phosphate + CO2 + NADH + H+ (R10221, EC 1.1.1.343). Catalysed by 6-phosphogluconate dehydrogenase: gndA, ZMTM_16100.
Step 4: D-Ribulose 5-phosphate <=> D-Xylulose 5-phosphate (R01529, EC 5.1.3.1). Catalysed by ribulose-phosphate 3-epimerase: rpe (ZMTM_23420).
Step 5: From the product of step 3: D-Ribulose 5-phosphate <=> D-Ribose 5-phosphate. D-Ribose 5-phosphate <=> D-Ribulose 5-phosphate (R01056, EC 5.3.1.6). Catalysed by ribose 5-phosphate isomerase A: rpiA_1 (ZMTM_01370), rpiA_2 (ZMTM_10110).
Step 6: D-Ribose 5-phosphate + D-Xylulose 5-phosphate <=> Sedoheptulose 7-phosphate + D-Glyceraldehyde 3-phosphate. Sedoheptulose 7-phosphate + D-Glyceraldehyde 3-phosphate <=> D-Ribose 5-phosphate + D-Xylulose 5-phosphate (R01641, EC 2.2.1.1). Catalysed by transketolase: tkt1 (ZMTM_21220).
Step 7: Sedoheptulose 7-phosphate + D-Glyceraldehyde 3-phosphate <=> D-Erythrose 4-phosphate + D-Fructose 6-phosphate (R08575, EC 2.2.1.2). Catalysed by transaldolase: tal (ZMTM_11870).
Step 8: D-Erythrose 4-phosphate + D-Xylulose 5-phosphate <=> D-Fructose 6-phosphate + D-Glyceraldehyde 3-phosphate. D-Fructose 6-phosphate + D-Glyceraldehyde 3-phosphate <=> D-Erythrose 4-phosphate + D-Xylulose 5-phosphate (R01067, EC 2.2.1.1). Catalysed by transketolase: tkt1.
Step 9: D-Fructose 6-phosphate <=> alpha-D-Glucose 6-phosphate. alpha-D-Glucose 6-phosphate <=> D-Fructose 6-phosphate (R13199, EC 5.3.1.9). Catalysed by glucose-6-phosphate isomerase: pgi (ZMTM_14440).
Step 10: alpha-D-Glucose 6-phosphate <=> beta-D-Glucose 6-phosphate (R02739, EC 5.1.3.15, 5.3.1.9). Catalysed by glucose-6-phosphate 1-epimerase: ZMTM_03200; glucose-6-phosphate isomerase: pgi.

[Valine/isoleucine biosynthesis, pyruvate => valine / 2-oxobutanoate => isoleucine (module M00019, complete in this genome)]
Step 1: Pyruvate <=> (S)-2-Acetolactate. (S)-2-Acetolactate + CO2 <=> 2 Pyruvate (R00226, EC 2.2.1.6). Catalysed by acetolactate synthase I/II/III large subunit: ZMTM_15470, ilvI (ZMTM_20100); acetolactate synthase I/III small subunit: ilvH (ZMTM_20110).
Step 2: (S)-2-Acetolactate <=> 3-Hydroxy-3-methyl-2-oxobutanoic acid (R05071, EC 1.1.1.86). Catalysed by ketol-acid reductoisomerase: ilvC (ZMTM_20120).
Step 3: 3-Hydroxy-3-methyl-2-oxobutanoic acid => (R)-2,3-Dihydroxy-3-methylbutanoate. (R)-2,3-Dihydroxy-3-methylbutanoate + NADP+ <=> 3-Hydroxy-3-methyl-2-oxobutanoic acid + NADPH + H+ (R04440, EC 1.1.1.86). Catalysed by ketol-acid reductoisomerase: ilvC.
- Alternative to steps 2-3: (S)-2-Acetolactate => (R)-2,3-Dihydroxy-3-methylbutanoate. (R)-2,3-Dihydroxy-3-methylbutanoate + NADP+ <=> (S)-2-Acetolactate + NADPH + H+ (R04439, EC 1.1.1.86). Catalysed by ketol-acid reductoisomerase: ilvC.
Step 4: (R)-2,3-Dihydroxy-3-methylbutanoate <=> 3-Methyl-2-oxobutanoic acid. (R)-2,3-Dihydroxy-3-methylbutanoate <=> 3-Methyl-2-oxobutanoic acid + H2O (R04441, EC 4.2.1.9). Catalysed by dihydroxy-acid dehydratase: ilvD1 (ZMTM_03190).
Step 5: 3-Methyl-2-oxobutanoic acid <=> L-Valine. L-Valine + 2-Oxoglutarate <=> 3-Methyl-2-oxobutanoic acid + L-Glutamate (R01214, EC 2.6.1.42). Catalysed by branched-chain amino acid aminotransferase: ilvE (ZMTM_06610).
Step 6: New starting compound: 2-Oxobutanoate <=> (S)-2-Aceto-2-hydroxybutanoate. Pyruvate + 2-Oxobutanoate <=> (S)-2-Aceto-2-hydroxybutanoate + CO2 (R08648, EC 2.2.1.6). Catalysed by acetolactate synthase I/II/III large subunit: ZMTM_15470, ilvI; acetolactate synthase I/III small subunit: ilvH.
Step 7: (S)-2-Aceto-2-hydroxybutanoate <=> (R)-3-Hydroxy-3-methyl-2-oxopentanoate (R05069, EC 1.1.1.86). Catalysed by ketol-acid reductoisomerase: ilvC.
Step 8: (R)-3-Hydroxy-3-methyl-2-oxopentanoate => (R)-2,3-Dihydroxy-3-methylpentanoate. (R)-2,3-Dihydroxy-3-methylpentanoate + NADP+ <=> (R)-3-Hydroxy-3-methyl-2-oxopentanoate + NADPH + H+ (R05068, EC 1.1.1.86). Catalysed by ketol-acid reductoisomerase: ilvC.
Step 9: (R)-2,3-Dihydroxy-3-methylpentanoate <=> (S)-3-Methyl-2-oxopentanoic acid. (R)-2,3-Dihydroxy-3-methylpentanoate <=> (S)-3-Methyl-2-oxopentanoic acid + H2O (R05070, EC 4.2.1.9). Catalysed by dihydroxy-acid dehydratase: ilvD1.
Step 10: (S)-3-Methyl-2-oxopentanoic acid <=> L-Isoleucine. L-Isoleucine + 2-Oxoglutarate <=> (S)-3-Methyl-2-oxopentanoic acid + L-Glutamate (R02199, EC 2.6.1.42). Catalysed by branched-chain amino acid aminotransferase: ilvE.

[De novo purine biosynthesis, PRPP + glutamine => IMP (module M00048, complete in this genome)]
Step 1: 5-Phospho-alpha-D-ribose 1-diphosphate + L-Glutamine <=> 5-Phosphoribosylamine. 5-Phosphoribosylamine + Diphosphate + L-Glutamate <=> L-Glutamine + 5-Phospho-alpha-D-ribose 1-diphosphate + H2O (R01072, EC 2.4.2.14). Catalysed by amidophosphoribosyltransferase: purF (ZMTM_11480).
Step 2: 5-Phosphoribosylamine <=> 5'-Phosphoribosylglycinamide. ATP + 5-Phosphoribosylamine + Glycine <=> ADP + Orthophosphate + 5'-Phosphoribosylglycinamide (R04144, EC 6.3.4.13). Catalysed by phosphoribosylamine---glycine ligase: purD (ZMTM_03250).
Step 3: 5'-Phosphoribosylglycinamide <=> 5'-Phosphoribosyl-N-formylglycinamide. Formate + ATP + 5'-Phosphoribosylglycinamide <=> ADP + Orthophosphate + 5'-Phosphoribosyl-N-formylglycinamide (R06974, EC 6.3.1.21). Catalysed by phosphoribosylglycinamide formyltransferase 2: purT (ZMTM_15660).
Step 4: 5'-Phosphoribosyl-N-formylglycinamide <=> 2-(Formamido)-N1-(5'-phosphoribosyl)acetamidine. ATP + 5'-Phosphoribosyl-N-formylglycinamide + L-Glutamine + H2O <=> ADP + Orthophosphate + 2-(Formamido)-N1-(5'-phosphoribosyl)acetamidine + L-Glutamate (R04463, EC 6.3.5.3). Catalysed by phosphoribosylformylglycinamidine synthase: purL (ZMTM_18290).
Step 5: 2-(Formamido)-N1-(5'-phosphoribosyl)acetamidine <=> Aminoimidazole ribotide. ATP + 2-(Formamido)-N1-(5'-phosphoribosyl)acetamidine <=> ADP + Orthophosphate + Aminoimidazole ribotide (R04208, EC 6.3.3.1). Catalysed by phosphoribosylformylglycinamidine cyclo-ligase: purM (ZMTM_01940).
Step 6: Aminoimidazole ribotide <=> 5-Carboxyamino-1-(5-phospho-D-ribosyl)imidazole. ATP + Aminoimidazole ribotide + HCO3- <=> ADP + Orthophosphate + 5-Carboxyamino-1-(5-phospho-D-ribosyl)imidazole (R07404, EC 6.3.4.18). Catalysed by 5-(carboxyamino)imidazole ribonucleotide synthase: purK (ZMTM_20850).
Step 7: 5-Carboxyamino-1-(5-phospho-D-ribosyl)imidazole <=> 1-(5-Phospho-D-ribosyl)-5-amino-4-imidazolecarboxylate (R07405, EC 5.4.99.18). Catalysed by 5-(carboxyamino)imidazole ribonucleotide mutase: purE (ZMTM_20860).
Step 8: 1-(5-Phospho-D-ribosyl)-5-amino-4-imidazolecarboxylate <=> 1-(5'-Phosphoribosyl)-5-amino-4-(N-succinocarboxamide)-imidazole. ATP + 1-(5-Phospho-D-ribosyl)-5-amino-4-imidazolecarboxylate + L-Aspartate <=> ADP + Orthophosphate + 1-(5'-Phosphoribosyl)-5-amino-4-(N-succinocarboxamide)-imidazole (R04591, EC 6.3.2.6). Catalysed by phosphoribosylaminoimidazole-succinocarboxamide synthase: purC (ZMTM_21150).
Step 9: 1-(5'-Phosphoribosyl)-5-amino-4-(N-succinocarboxamide)-imidazole <=> 1-(5'-Phosphoribosyl)-5-amino-4-imidazolecarboxamide. 1-(5'-Phosphoribosyl)-5-amino-4-(N-succinocarboxamide)-imidazole <=> Fumarate + 1-(5'-Phosphoribosyl)-5-amino-4-imidazolecarboxamide (R04559, EC 4.3.2.2). Catalysed by adenylosuccinate lyase: purB (ZMTM_09170).
Step 10: 1-(5'-Phosphoribosyl)-5-amino-4-imidazolecarboxamide <=> 1-(5'-Phosphoribosyl)-5-formamido-4-imidazolecarboxamide. 10-Formyltetrahydrofolate + 1-(5'-Phosphoribosyl)-5-amino-4-imidazolecarboxamide <=> Tetrahydrofolate + 1-(5'-Phosphoribosyl)-5-formamido-4-imidazolecarboxamide (R04560, EC 2.1.2.3). Catalysed by phosphoribosylaminoimidazolecarboxamide formyltransferase / IMP cyclohydrolase: purH (ZMTM_03260).
Step 11: 1-(5'-Phosphoribosyl)-5-formamido-4-imidazolecarboxamide <=> IMP. IMP + H2O <=> 1-(5'-Phosphoribosyl)-5-formamido-4-imidazolecarboxamide (R01127, EC 3.5.4.10). Catalysed by phosphoribosylaminoimidazolecarboxamide formyltransferase / IMP cyclohydrolase: purH.

[Heme biosynthesis, plants and bacteria, glutamate => heme (module M00121, complete in this genome)]
Step 1: L-Glutamate <=> L-Glutamyl-tRNA(Glu). tRNA(Glu) + L-Glutamate + ATP <=> L-Glutamyl-tRNA(Glu) + Diphosphate + AMP (R05578, EC 6.1.1.17). Catalysed by glutamyl-tRNA synthetase: gltX (ZMTM_14920).
Step 2: L-Glutamyl-tRNA(Glu) <=> (S)-4-Amino-5-oxopentanoate. L-Glutamyl-tRNA(Glu) + NADPH + H+ <=> (S)-4-Amino-5-oxopentanoate + tRNA(Glu) + NADP+ (R04109, EC 1.2.1.70). Catalysed by glutamyl-tRNA reductase: hemA (ZMTM_23430).
Step 3: (S)-4-Amino-5-oxopentanoate <=> 5-Aminolevulinate. 5-Aminolevulinate <=> (S)-4-Amino-5-oxopentanoate (R02272, EC 5.4.3.8). Catalysed by glutamate-1-semialdehyde 2,1-aminomutase: ZMTM_12720, hemL (ZMTM_25140).
Step 4: 5-Aminolevulinate <=> Porphobilinogen. 2 5-Aminolevulinate <=> Porphobilinogen + 2 H2O (R00036, EC 4.2.1.24). Catalysed by porphobilinogen synthase: hemB (ZMTM_23350).
Step 5: Porphobilinogen <=> Hydroxymethylbilane. 4 Porphobilinogen + H2O <=> Hydroxymethylbilane + 4 Ammonia (R00084, EC 2.5.1.61). Catalysed by hydroxymethylbilane synthase: hemC (ZMTM_00410).
Step 6: Hydroxymethylbilane <=> Uroporphyrinogen III. Hydroxymethylbilane <=> Uroporphyrinogen III + H2O (R03165, EC 4.2.1.75). Catalysed by uroporphyrinogen-III synthase: hemD (ZMTM_00400); uroporphyrinogen III methyltransferase / synthase: ZMTM_00390.
Step 7: Uroporphyrinogen III <=> Coproporphyrinogen III. Uroporphyrinogen III <=> Coproporphyrinogen III + 4 CO2 (R03197, EC 4.1.1.37). Catalysed by uroporphyrinogen decarboxylase: hemE (ZMTM_25110).
Step 8: Coproporphyrinogen III <=> Protoporphyrinogen IX. Coproporphyrinogen III + Oxygen <=> Protoporphyrinogen IX + 2 CO2 + 2 H2O (R03220, EC 1.3.3.3). Catalysed by coproporphyrinogen III oxidase: hemF (ZMTM_03230). Alternatively: Coproporphyrinogen III + 2 S-Adenosyl-L-methionine <=> Protoporphyrinogen IX + 2 CO2 + 2 L-Methionine + 2 5'-Deoxyadenosine (R06895, EC 1.3.98.3). Catalysed by oxygen-independent coproporphyrinogen III oxidase: hemN (ZMTM_05400).
Step 9: Protoporphyrinogen IX <=> Protoporphyrin. Protoporphyrinogen IX + 3 Acceptor <=> Protoporphyrin + 3 Reduced acceptor (R12605, EC 1.3.99.-). Catalysed by protoporphyrinogen IX oxidase: ZMTM_04250.
Step 10: Protoporphyrin <=> Heme. Protoporphyrin + Fe2+ <=> Heme + 2 H+ (R00310, EC 4.98.1.1). Catalysed by protoporphyrin/coproporphyrin ferrochelatase: hemH (ZMTM_18060).

[Lysine biosynthesis, succinyl-DAP pathway, aspartate => lysine (module M00016, complete in this genome)]
Step 1: L-Aspartate <=> 4-Phospho-L-aspartate. ATP + L-Aspartate <=> ADP + 4-Phospho-L-aspartate (R00480, EC 2.7.2.4). Catalysed by aspartate kinase: ZMTM_06110.
Step 2: 4-Phospho-L-aspartate <=> L-Aspartate 4-semialdehyde. L-Aspartate 4-semialdehyde + Orthophosphate + NADP+ <=> 4-Phospho-L-aspartate + NADPH + H+ (R02291, EC 1.2.1.11). Catalysed by aspartate-semialdehyde dehydrogenase: asd (ZMTM_11380).
Step 3: L-Aspartate 4-semialdehyde <=> (2S,4S)-4-Hydroxy-2,3,4,5-tetrahydrodipicolinate. L-Aspartate 4-semialdehyde + Pyruvate <=> (2S,4S)-4-Hydroxy-2,3,4,5-tetrahydrodipicolinate + H2O (R10147, EC 4.3.3.7). Catalysed by 4-hydroxy-tetrahydrodipicolinate synthase: dapA (ZMTM_18910).
Step 4: (2S,4S)-4-Hydroxy-2,3,4,5-tetrahydrodipicolinate <=> 2,3,4,5-Tetrahydrodipicolinate. 2,3,4,5-Tetrahydrodipicolinate + NAD+ + H2O <=> (2S,4S)-4-Hydroxy-2,3,4,5-tetrahydrodipicolinate + NADH + H+ (R04198, EC 1.17.1.8). Catalysed by 4-hydroxy-tetrahydrodipicolinate reductase: dapB (ZMTM_17990). Alternatively: 2,3,4,5-Tetrahydrodipicolinate + NADP+ + H2O <=> (2S,4S)-4-Hydroxy-2,3,4,5-tetrahydrodipicolinate + NADPH + H+ (R04199, EC 1.17.1.8). Catalysed by 4-hydroxy-tetrahydrodipicolinate reductase: dapB.
Step 5: 2,3,4,5-Tetrahydrodipicolinate <=> N-Succinyl-2-L-amino-6-oxoheptanedioate. Succinyl-CoA + 2,3,4,5-Tetrahydrodipicolinate + H2O <=> CoA + N-Succinyl-2-L-amino-6-oxoheptanedioate (R04365, EC 2.3.1.117). Catalysed by 2,3,4,5-tetrahydropyridine-2,6-dicarboxylate N-succinyltransferase: dapD (ZMTM_08530).
Step 6: N-Succinyl-2-L-amino-6-oxoheptanedioate <=> N-Succinyl-LL-2,6-diaminoheptanedioate. N-Succinyl-LL-2,6-diaminoheptanedioate + 2-Oxoglutarate <=> N-Succinyl-2-L-amino-6-oxoheptanedioate + L-Glutamate (R04475, EC 2.6.1.17). Catalysed by acetylornithine/N-succinyldiaminopimelate aminotransferase: argD1 (ZMTM_11260).
Step 7: N-Succinyl-LL-2,6-diaminoheptanedioate <=> LL-2,6-Diaminoheptanedioate. N-Succinyl-LL-2,6-diaminoheptanedioate + H2O <=> Succinate + LL-2,6-Diaminoheptanedioate (R02734, EC 3.5.1.18). Catalysed by succinyl-diaminopimelate desuccinylase: dapE (ZMTM_08510).
Step 8: LL-2,6-Diaminoheptanedioate <=> meso-2,6-Diaminoheptanedioate (R02735, EC 5.1.1.7). Catalysed by diaminopimelate epimerase: dapF (ZMTM_01470).
Step 9: meso-2,6-Diaminoheptanedioate <=> L-Lysine. meso-2,6-Diaminoheptanedioate <=> L-Lysine + CO2 (R00451, EC 4.1.1.20). Catalysed by diaminopimelate decarboxylase: lysA (ZMTM_24100).

[Pimeloyl-ACP biosynthesis, BioC-BioH pathway, malonyl-ACP => pimeloyl-ACP (module M00572, complete in this genome)]
Step 1: Malonyl-[acyl-carrier protein] <=> Malonyl-[acp] methyl ester. S-Adenosyl-L-methionine + Malonyl-[acyl-carrier protein] <=> S-Adenosyl-L-homocysteine + Malonyl-[acp] methyl ester (R09543, EC 2.1.1.197). Catalysed by malonyl-CoA O-methyltransferase: bioC (ZMTM_20560).
Step 2: Malonyl-[acp] methyl ester <=> 3-Ketoglutaryl-[acp] methyl ester. Malonyl-[acp] methyl ester + Malonyl-[acyl-carrier protein] <=> 3-Ketoglutaryl-[acp] methyl ester + CO2 + Acyl-carrier protein (R10115, EC 2.3.1.179, 2.3.1.41). Catalysed by 3-oxoacyl-[acyl-carrier-protein] synthase I: fabF_2, ZMTM_16480; 3-oxoacyl-[acyl-carrier-protein] synthase II: fabF_1.
Step 3: 3-Ketoglutaryl-[acp] methyl ester <=> 3-Hydroxyglutaryl-[acp] methyl ester. 3-Ketoglutaryl-[acp] methyl ester + NADPH + H+ <=> 3-Hydroxyglutaryl-[acp] methyl ester + NADP+ (R10116, EC 1.1.1.100). Catalysed by 3-oxoacyl-[acyl-carrier protein] reductase: ZMTM_04760, fabG_1, fabG_2.
Step 4: 3-Hydroxyglutaryl-[acp] methyl ester <=> Enoylglutaryl-[acp] methyl ester. 3-Hydroxyglutaryl-[acp] methyl ester <=> Enoylglutaryl-[acp] methyl ester + H2O (R10117, EC 4.2.1.59). Catalysed by 3-hydroxyacyl-[acyl-carrier-protein] dehydratase: fabZ.
Step 5: Enoylglutaryl-[acp] methyl ester <=> Glutaryl-[acp] methyl ester. Enoylglutaryl-[acp] methyl ester + NADPH + H+ <=> Glutaryl-[acp] methyl ester + NADP+ (R10118, EC 1.3.1.10). Catalysed by enoyl-[acyl-carrier protein] reductase I: fabI.
Step 6: Glutaryl-[acp] methyl ester <=> 3-Ketopimeloyl-[acp] methyl ester. Glutaryl-[acp] methyl ester + Malonyl-[acyl-carrier protein] <=> 3-Ketopimeloyl-[acp] methyl ester + CO2 + Acyl-carrier protein (R10119, EC 2.3.1.179, 2.3.1.41). Catalysed by 3-oxoacyl-[acyl-carrier-protein] synthase I: fabF_2, ZMTM_16480; 3-oxoacyl-[acyl-carrier-protein] synthase II: fabF_1.
Step 7: 3-Ketopimeloyl-[acp] methyl ester <=> 3-Hydroxypimeloyl-[acp] methyl ester. 3-Ketopimeloyl-[acp] methyl ester + NADPH + H+ <=> 3-Hydroxypimeloyl-[acp] methyl ester + NADP+ (R10120, EC 1.1.1.100). Catalysed by 3-oxoacyl-[acyl-carrier protein] reductase: ZMTM_04760, fabG_1, fabG_2.
Step 8: 3-Hydroxypimeloyl-[acp] methyl ester <=> Enoylpimeloyl-[acp] methyl ester. 3-Hydroxypimeloyl-[acp] methyl ester <=> Enoylpimeloyl-[acp] methyl ester + H2O (R10121, EC 4.2.1.59). Catalysed by 3-hydroxyacyl-[acyl-carrier-protein] dehydratase: fabZ.
Step 9: Enoylpimeloyl-[acp] methyl ester <=> Pimeloyl-[acyl-carrier protein] methyl ester. Enoylpimeloyl-[acp] methyl ester + NADPH + H+ <=> Pimeloyl-[acyl-carrier protein] methyl ester + NADP+ (R10122, EC 1.3.1.10). Catalysed by enoyl-[acyl-carrier protein] reductase I: fabI.
